Riboflavin metabolism in Brachyspira hyodysenteriae ATCC 27164
Subsystem of KBase model GCF_001676785.2, a genome-scale metabolic model of Brachyspira hyodysenteriae ATCC 27164. It holds 9 reactions and 5 genes.
The model file names no subsystems; reactions are grouped by the subsystem or pathway that their identifiers have in BiGG, VMH, KEGG or MetaCyc, so a group may be only a fragment of its pathway.

reaction | equation | compartment | EC | gene rule | PMID
D-ribulose 5-phosphate formate-lyase (L-3,4-dihydroxybutan-2-one 4-phosphate-forming) | D-Ribulose5-phosphate => Formate + H+ + 3-4-dihydroxy-2-butanone4-phosphate | cytosol | 4.1.99.12 | BHYOB78_RS01180 | -
5-amino-6-(D-ribitylamino)uracil butanedionetransferase | 4--1-D-Ribitylamino-5-aminouracil + 3-4-dihydroxy-2-butanone4-phosphate <=> 2 H2O + Phosphate + H+ + 6-7-Dimethyl-8--1-D-ribityllumazine | cytosol | 2.5.1.78 | ribH [BHYOB78_RS01190] | -
6,7-Dimethyl-8-(1-D-ribityl)lumazine:6,7-dimethyl-8-(1-D-ribityl)lumazine 2,3-butanediyltransferase | H+ + 2 6-7-Dimethyl-8--1-D-ribityllumazine => Riboflavin + 4--1-D-Ribitylamino-5-aminouracil | cytosol | 2.5.1.9 | BHYOB78_RS01175 | -
ATP:riboflavin 5'-phosphotransferase | ATP + Riboflavin <=> ADP + FMN + H+ | cytosol | 2.7.1.26 | BHYOB78_RS09805 | -
ATP:FMN adenylyltransferase | ATP + FMN => PPi + FAD | cytosol | 2.7.7.2 | BHYOB78_RS09805 | -
GTP 7,8-8,9-dihydrolase (diphosphate-forming) | 3 H2O + GTP => PPi + Formate + 3 H+ + 2,5-Diamino-6-(5'-phosphoribosylamino)-4-pyrimidineone | cytosol | 3.5.4.25 | BHYOB78_RS01180 | -
2,5-Diamino-6-hydroxy-4-(5-phosphoribosylamino)-pyrimidine 2-aminohydrolase | H2O + H+ + 2,5-Diamino-6-(5'-phosphoribosylamino)-4-pyrimidineone => NH3 + 5-Amino-6--5-phosphoribosylaminouracil | cytosol | 3.5.4.26 | ribD [BHYOB78_RS01170] | -
5-amino-6-(5-phosphoribitylamino)uracil:NADP+ 1'-oxidoreductase | NADP + 5-Amino-6--5-phosphoribitylaminouracil <=> NADPH + H+ + 5-Amino-6--5-phosphoribosylaminouracil | cytosol | 1.1.1.193 | ribD [BHYOB78_RS01170] | -
pyrimidine phosphatase | H2O + 5-Amino-6--5-phosphoribitylaminouracil => Phosphate + 4--1-D-Ribitylamino-5-aminouracil | cytosol | 3.1.3.-, 3.1.3.104 | - | -